LR_RA_Cellulose (itsamit/BovineGut): Methane metabolism
Organism: an organism or community that the file does not name
7 reactions and 12 genes.
The model file names no subsystems; reactions are grouped by the subsystem or pathway that their identifiers have in BiGG, VMH, KEGG or MetaCyc, so a group may be only a fragment of its pathway.

1. sulfopyruvate carboxy-lyase (rxn04026_c0ra), EC 4.1.1.79
   3-Sulfopyruvate + H+ <-> CO2 + Sulfoacetaldehyde  (c0ra)
   Genes: fig|6666666.1104744.peg.1468

2. ATP:D-fructose-6-phosphate 1-phosphotransferase (rxn00545_c0ra), EC 2.7.1.11
   D-fructose-6-phosphate + ATP <-> D-fructose-1,6-bisphosphate + ADP + H+  (c0ra)
   Genes: fig|6666666.1104744.peg.2678 or fig|6666666.1104744.peg.460 or fig|6666666.1104744.peg.1779

3. D-Fructose-1,6-bisphosphate 1-phosphohydrolase (rxn00549_c0ra), EC 3.1.3.11
   H2O + D-fructose-1,6-bisphosphate -> Phosphate + D-fructose-6-phosphate  (c0ra)
   Genes: fig|6666666.1104744.peg.1948 or fig|6666666.1104744.peg.1804

4. D fructose 1 6 bisphosphate D glyceraldehyde 3 phosphate lyase glycerone phosphate forming (rxn00786_c0ra), EC 4.1.2.13
   D-fructose-1,6-bisphosphate <-> Glycerone-phosphate + Glyceraldehyde3-phosphate  (c0ra)
   Genes: fig|6666666.1104744.peg.2822

5. ATP:D-fructose-6-phosphate 1-phosphotransferase (rxn00545_c0lr), EC 2.7.1.11
   ATP + D-fructose-6-phosphate <-> ADP + H+ + D-fructose-1,6-bisphosphate  (c0lr)
   Genes: fig|6666666.1104740.peg.810 or fig|6666666.1104740.peg.1724 or fig|6666666.1104740.peg.1838

6. D-Fructose-1,6-bisphosphate 1-phosphohydrolase (rxn00549_c0lr), EC 3.1.3.11
   H2O + D-fructose-1,6-bisphosphate -> Phosphate + D-fructose-6-phosphate  (c0lr)
   Genes: fig|6666666.1104740.peg.2008

7. D fructose 1 6 bisphosphate D glyceraldehyde 3 phosphate lyase glycerone phosphate forming (rxn00786_c0lr), EC 4.1.2.13
   D-fructose-1,6-bisphosphate <-> Glycerone-phosphate + Glyceraldehyde3-phosphate  (c0lr)
   Genes: fig|6666666.1104740.peg.971